Carbon fixation in photosynthetic organisms in Nostoc sp. PCC 7107
Subsystem of Nostoc_sp__PCC_7107_net_KBase_model (jackmeersman/ComputationalBiologyResearch), a genome-scale metabolic model of Nostoc sp. PCC 7107. It holds 6 reactions and 11 genes.
The model file names no subsystems; reactions are grouped by the subsystem or pathway that their identifiers have in BiGG, VMH, KEGG or MetaCyc, so a group may be only a fragment of its pathway.

- ATP + D-Ribulose5-phosphate <=> ADP + H+ + D-Ribulose 1,5-bisphosphate in the cytosol_0. ATP:D-ribulose-5-phosphate 1-phosphotransferase (EC 2.7.1.19), encoded by kb|g.26316.CDS.1032.
- H2O + CO2 + D-Ribulose 1,5-bisphosphate <=> 2 H+ + 2 3-Phosphoglycerate in the cytosol_0. 3 phospho D glycerate carboxy lyase dimerizing D ribulose 1 5 bisphosphate forming (EC 4.1.1.39), encoded by ((kb|g.26316.CDS.1294)) or ((kb|g.26316.CDS.1191)).
- Sedoheptulose 1,7-bisphosphate <=> Glycerone-phosphate + D-Erythrose4-phosphate in the cytosol_0. Sedoheptulose 1,7-bisphosphate D-glyceraldehyde-3-phosphate-lyase (EC 4.1.2.-, 4.1.2.13), encoded by ((kb|g.26316.CDS.61)) or ((kb|g.26316.CDS.387)).
- D-fructose-6-phosphate + Glyceraldehyde3-phosphate <=> D-Xylulose5-phosphate + D-Erythrose4-phosphate in the cytosol_0. D Fructose 6 phosphate D glyceraldehyde 3 phosphate glycolaldehyde transferase (EC 2.2.1.1), encoded by kb|g.26316.CDS.2147 or kb|g.26316.CDS.3322.
- H2O + Sedoheptulose 1,7-bisphosphate => Phosphate + Sedoheptulose7-phosphate in the cytosol_0. Sedoheptulose 1,7-bisphosphate 1-phosphohydrolase (EC 3.1.3.11, 3.1.3.37), encoded by kb|g.26316.CDS.141.
- Phosphate + D-fructose-6-phosphate => H2O + Acetylphosphate + D-Erythrose4-phosphate in the cytosol_0. D fructose 6 phosphate D erythrose 4 phosphate lyase adding phosphate acetyl phosphate forming (EC 4.1.2.22), encoded by kb|g.26316.CDS.4406 or kb|g.26316.CDS.5650 or kb|g.26316.CDS.5301.

Genes: kb|g.26316.CDS.1032, kb|g.26316.CDS.61, kb|g.26316.CDS.387, kb|g.26316.CDS.141, kb|g.26316.CDS.1294, kb|g.26316.CDS.1191, kb|g.26316.CDS.4406, kb|g.26316.CDS.5650, kb|g.26316.CDS.5301, kb|g.26316.CDS.2147, kb|g.26316.CDS.3322